One subsystem of Mada85 (Talon-Jost/SynCom), a genome-scale metabolic model of an organism or community that the file does not name: 5 reactions and 3 genes.

- ATP + CoA + Propionate => PPi + H+ + AMP + Propionyl-CoA in the cytosol. Propanoate:CoA ligase (AMP-forming) (EC 6.2.1.17), encoded by gnl_DSMZ_unitig_0_quiver_consensus_2781525_2783366.
- H2O + Oxaloacetate + Propionyl-CoA => H+ + CoA + 2-Methylcitrate in the cytosol. propanoyl-CoA:oxaloacetate C-propanoyltransferase (thioester-hydrolysing, 1-carboxyethyl-forming) (EC 2.3.3.5, 4.1.3.31), encoded by gnl_DSMZ_unitig_0_quiver_consensus_685233_686501.
- ATP + Propionate => PPi + Propionyladenylate in the cytosol. ATP:propanoate adenylyltransferase (EC 6.2.1.17), encoded by gnl_DSMZ_unitig_0_quiver_consensus_2781525_2783366.
- CoA + Propionyladenylate => H+ + AMP + Propionyl-CoA in the cytosol. Propionyladenylate:CoA propionyltransferase (EC 6.2.1.17), encoded by gnl_DSMZ_unitig_0_quiver_consensus_2781525_2783366.
- Methylisocitrate <=> H2O + cis-2-Methylaconitate in the cytosol. (2S,3R)-3-Hydroxybutane-1,2,3-tricarboxylate hydro-lyase (EC 4.2.1.99), encoded by gnl_DSMZ_unitig_0_quiver_consensus_1432818_1435616.

Genes: gnl_DSMZ_unitig_0_quiver_consensus_2781525_2783366, gnl_DSMZ_unitig_0_quiver_consensus_685233_686501, gnl_DSMZ_unitig_0_quiver_consensus_1432818_1435616

Subsystem: 2-methylcitrate cycle I